Pathway: Metabolic pathways - Arthrobacter sp. PAMC25564 (part 6 of 8)
KEGG pathway artp01100
Organism: Arthrobacter sp. PAMC25564 (Prokaryotes > Bacteria > Actinomycetota > Arthrobacter)
Projected from a reference pathway through KEGG orthologs, so not all of it need apply to this organism.

[Further reactions]
- 3-Sulfinylpyruvate <=> 3-Sulfino-L-alanine. 3-Sulfino-L-alanine + 2-Oxoglutarate <=> 3-Sulfinylpyruvate + L-Glutamate (R02619, EC 2.6.1.1). Catalysed by aspartate aminotransferase: E5206_06950, E5206_16405; aspartate aminotransferase: E5206_06270.
- L-Cysteine + [Enzyme]-cysteine <=> [Enzyme]-S-sulfanylcysteine. [Enzyme]-cysteine + L-Cysteine <=> [Enzyme]-S-sulfanylcysteine + L-Alanine (R07460, EC 2.8.1.7). Catalysed by cysteine desulfurase: E5206_08230, E5206_09145.
- 3-Sulfino-L-alanine <=> Hypotaurine. 3-Sulfino-L-alanine <=> Hypotaurine + CO2 (R02466, EC 4.1.1.15). Catalysed by glutamate decarboxylase: E5206_13560.
- Taurine <=> L-Cysteate. L-Cysteate <=> Taurine + CO2 (R01682, EC 4.1.1.15). Catalysed by glutamate decarboxylase: E5206_13560.
- Mercaptopyruvate <=> L-Cysteine. L-Cysteine + 2-Oxoglutarate <=> Mercaptopyruvate + Glutamate (R00896, EC 2.6.1.1). Catalysed by aspartate aminotransferase: E5206_06950, E5206_16405; aspartate aminotransferase: E5206_06270.
- Phosphoenolpyruvate <=> Pyruvate. Nucleoside triphosphate + Pyruvate <=> NDP + Phosphoenolpyruvate (R02320, EC 2.7.1.40). Catalysed by pyruvate kinase: pyk.
- Oxaloacetate <=> L-Aspartate. L-Aspartate + H2O + Oxygen <=> Oxaloacetate + Ammonia + Hydrogen peroxide (R00357, EC 1.4.3.16). Catalysed by L-aspartate oxidase: nadB.
- Oxaloacetate <=> Pyruvate. Oxaloacetate + 2 Sodium cation <=> Pyruvate + CO2 + 2 Sodium cation (R12212, EC 7.2.4.2). Catalysed by oxaloacetate decarboxylase (Na+ extruding) subunit alpha: E5206_12215.
- 2-Oxoglutarate <=> Succinyl-CoA. 2-Oxoglutarate + CoA + NAD+ <=> Succinyl-CoA + CO2 + NADH + H+ (R08549, EC 1.2.1.105). Catalysed by dihydrolipoyl dehydrogenase: lpdA; multifunctional 2-oxoglutarate metabolism enzyme: E5206_08665.
- D-Glutamate <=> D-Glutamine. D-Glutamine + H2O <=> D-Glutamate + Ammonia (R01579, EC 3.5.1.2). Catalysed by glutaminase: E5206_02325; phosphoribosylformylglycinamidine synthase subunit PurQ / glutaminase: purQ.
- (3S)-Citramalyl-CoA <=> Itaconyl-CoA. (3S)-Citramalyl-CoA <=> Itaconyl-CoA + H2O (R02491, EC 4.2.1.56). Catalysed by itaconyl-CoA hydratase: E5206_12360.
- (3S)-Citramalyl-CoA <=> (S)-2-Methylmalate. Succinyl-CoA + (S)-2-Methylmalate <=> Succinate + (3S)-Citramalyl-CoA (R03154, EC 2.8.3.22). Catalysed by itaconate CoA-transferase: E5206_12370.
- Succinate semialdehyde <=> 2,4-Dihydroxyhept-2-enedioate. Succinate semialdehyde + Pyruvate <=> 2,4-Dihydroxyhept-2-enedioate (R01647, EC 4.1.2.52). Catalysed by 4-hydroxy-2-oxoheptanedioate aldolase: E5206_11315.
- 2-Hydroxy-2,4-pentadienoate <=> 2-Hydroxy-6-oxoocta-2,4,7-trienoate. 2-Hydroxy-6-oxoocta-2,4,7-trienoate + H2O <=> 2-Hydroxy-2,4-pentadienoate + Acrylic acid (R05362, EC 3.7.1.9). Catalysed by 2-hydroxymuconate-semialdehyde hydrolase: E5206_04555, E5206_14585.
- 2-Hydroxy-6-oxoocta-2,4,7-trienoate <=> 3-Vinylcatechol. 3-Vinylcatechol + Oxygen <=> 2-Hydroxy-6-oxoocta-2,4,7-trienoate (R05404, EC 1.13.11.2). Catalysed by catechol 2,3-dioxygenase: E5206_04645, E5206_10130.
- 2-Methylpropanoyl-CoA <=> 2-Methylprop-2-enoyl-CoA. 2-Methylpropanoyl-CoA + Acceptor <=> 2-Methylprop-2-enoyl-CoA + Reduced acceptor (R02661, EC 1.3.8.5, 1.3.8.7). Catalysed by acyl-CoA dehydrogenase: E5206_12355; short-chain 2-methylacyl-CoA dehydrogenase: E5206_16555.
- 2-Methylprop-2-enoyl-CoA <=> (S)-3-Hydroxyisobutyryl-CoA. 2-Methylprop-2-enoyl-CoA + H2O <=> (S)-3-Hydroxyisobutyryl-CoA (R04224, EC 4.2.1.17). Catalysed by enoyl-CoA hydratase: E5206_01255.
- (S)-3-Hydroxyisobutyrate <=> (S)-Methylmalonate semialdehyde. (S)-3-Hydroxyisobutyrate + NAD+ <=> (S)-Methylmalonate semialdehyde + NADH + H+ (R05066, EC 1.1.1.31). Catalysed by 3-hydroxyisobutyrate dehydrogenase: mmsB (E5206_01260), E5206_01895.
- (S)-Methylmalonate semialdehyde <=> Propanoyl-CoA. (S)-Methylmalonate semialdehyde + CoA + NAD+ <=> Propanoyl-CoA + CO2 + NADH + H+ (R00935, EC 1.2.1.27). Catalysed by malonate-semialdehyde dehydrogenase (acetylating) / methylmalonate-semialdehyde dehydrogenase: E5206_01270, E5206_18635.
- (S)-Methylmalonate semialdehyde <=> Methylmalonate. (S)-Methylmalonate semialdehyde + NAD+ + H2O <=> Methylmalonate + NADH + H+ (R03869, EC 1.2.1.3). Catalysed by aldehyde dehydrogenase (NAD+): E5206_02555, E5206_10720, E5206_12420.
- (S)-Methylmalonate semialdehyde <=> L-3-Aminoisobutanoate. L-3-Aminoisobutanoate + 2-Oxoglutarate <=> (S)-Methylmalonate semialdehyde + L-Glutamate (R04188, EC 2.6.1.22). Catalysed by 4-aminobutyrate aminotransferase / (S)-3-amino-2-methylpropionate transaminase / 5-aminovalerate transaminase: gabT.
- 2-Methylpropanoyl-CoA <=> [Dihydrolipoyllysine-residue (2-methylpropanoyl)transferase] S-(2-methylpropanoyl)dihydrolipoyllysine. 2-Methylpropanoyl-CoA + Enzyme N6-(dihydrolipoyl)lysine <=> CoA + [Dihydrolipoyllysine-residue (2-methylpropanoyl)transferase] S-(2-methylpropanoyl)dihydrolipoyllysine (R02662, EC 2.3.1.168). Catalysed by 2-oxoisovalerate dehydrogenase E2 component (dihydrolipoyl transacylase): E5206_03710, E5206_06155, E5206_16575.
- 2-Phenylacetamide <=> Phenylacetic acid. 2-Phenylacetamide + H2O <=> Phenylacetic acid + Ammonia (R02540, EC 3.5.1.4). Catalysed by amidase: E5206_02235.
- Phenylacetic acid <=> Phenylacetaldehyde. Phenylacetaldehyde + NAD+ + H2O <=> Phenylacetic acid + NADH + H+ (R02536, EC 1.2.1.39). Catalysed by phenylacetaldehyde dehydrogenase: E5206_18240.
- Benzene-1,2,4-triol <=> 2-Maleylacetate. Benzene-1,2,4-triol + Oxygen <=> 2-Maleylacetate (R03891, EC 1.13.11.37). Catalysed by hydroxyquinol 1,2-dioxygenase: E5206_13930.
- Benzene-1,2,4-triol <=> 3-Hydroxy-cis,cis-muconate. Benzene-1,2,4-triol + Oxygen <=> 3-Hydroxy-cis,cis-muconate (R04061, EC 1.13.11.37). Catalysed by hydroxyquinol 1,2-dioxygenase: E5206_13930.
- 2,5-Dihydroxybenzoate <=> Maleylpyruvate. 2,5-Dihydroxybenzoate + Oxygen <=> Maleylpyruvate (R02656, EC 1.13.11.4). Catalysed by gentisate 1,2-dioxygenase: E5206_13315, E5206_14870.
- Maleylpyruvate <=> 3-Fumarylpyruvate (R03868, EC 5.2.1.4). Catalysed by maleylpyruvate isomerase: E5206_13325, E5206_14880.
- 3-Fumarylpyruvate <=> Fumarate + Pyruvate. 3-Fumarylpyruvate + H2O <=> Fumarate + Pyruvate (R01085, EC 3.7.1.5). Catalysed by acylpyruvate hydrolase: E5206_13320, E5206_14875.
- 4-Hydroxyphenylacetaldehyde <=> 4-Hydroxyphenylacetate. 4-Hydroxyphenylacetaldehyde + NAD+ + H2O <=> 4-Hydroxyphenylacetate + NADH + H+ (R02695, EC 1.2.1.39). Catalysed by phenylacetaldehyde dehydrogenase: E5206_18240.
- 4-Hydroxyphenylacetate <=> 3,4-Dihydroxyphenylacetate. 4-Hydroxyphenylacetate + Oxygen + NADH + H+ <=> 3,4-Dihydroxyphenylacetate + NAD+ + H2O (R02698, EC 1.14.14.9). Catalysed by 4-hydroxyphenylacetate 3-monooxygenase: E5206_06020, hpaB (E5206_09080).
- Mandelonitrile <=> Prunasin. Prunasin + H2O <=> Mandelonitrile + D-Glucose (R02558, EC 3.2.1.21). Catalysed by beta-glucosidase: E5206_05475, E5206_07040.
- Prunasin <=> Amygdalin. Prunasin + D-Glucose <=> Amygdalin + H2O (R02985, EC 3.2.1.21). Catalysed by beta-glucosidase: E5206_05475, E5206_07040.
- Quercetin <=> Isoquercitrin. Isoquercitrin + H2O <=> Quercetin + beta-D-Glucose (R13065, EC 3.2.1.21). Catalysed by beta-glucosidase: E5206_05475, E5206_07040.
- Ferulate <=> Feruloyl-CoA. Ferulate + CoA + ATP <=> Feruloyl-CoA + Products of ATP breakdown (R05744, EC 6.2.1.34). Catalysed by trans-feruloyl-CoA synthase: E5206_04705.
- Itaconate <=> Itaconyl-CoA. ATP + Itaconate + CoA <=> ADP + Orthophosphate + Itaconyl-CoA (R02404, EC 6.2.1.5). Catalysed by succinyl-CoA synthetase alpha subunit: sucD; succinyl-CoA synthetase beta subunit: sucC.
- Itaconate <=> Itaconyl-CoA. Succinyl-CoA + Itaconate <=> Succinate + Itaconyl-CoA (R02407, EC 2.8.3.-). Catalysed by itaconate CoA-transferase: E5206_12370.
- 2-Deoxy-5-keto-D-gluconic acid 6-phosphate <=> 2-Deoxy-5-keto-D-gluconic acid. 2-Deoxy-5-keto-D-gluconic acid + ATP <=> 2-Deoxy-5-keto-D-gluconic acid 6-phosphate + ADP (R05661, EC 2.7.1.92). Catalysed by 5-dehydro-2-deoxygluconokinase: iolC (E5206_18650).
- D-Fructose 6-phosphate <=> D-Fructose 1,6-bisphosphate. Diphosphate + D-Fructose 6-phosphate <=> Orthophosphate + D-Fructose 1,6-bisphosphate (R00764, EC 2.7.1.90). Catalysed by ATP-dependent phosphofructokinase / diphosphate-dependent phosphofructokinase: E5206_06920.
- GTP <=> Guanosine 3'-diphosphate 5'-triphosphate. ATP + GTP <=> AMP + Guanosine 3'-diphosphate 5'-triphosphate (R00429, EC 2.7.6.5). Catalysed by GTP diphosphokinase / guanosine-3',5'-bis(diphosphate) 3'-diphosphatase: E5206_11730; GTP pyrophosphokinase: E5206_06395.
- Guanosine 3'-diphosphate 5'-triphosphate <=> Guanosine 3',5'-bis(diphosphate). Guanosine 3'-diphosphate 5'-triphosphate + H2O <=> Guanosine 3',5'-bis(diphosphate) + Orthophosphate (R03409, EC 3.6.1.11, 3.6.1.40). Catalysed by exopolyphosphatase / guanosine-5'-triphosphate,3'-diphosphate pyrophosphatase: E5206_17550.
- Guanosine 3',5'-bis(diphosphate) <=> GDP. Guanosine 3',5'-bis(diphosphate) + H2O <=> GDP + Diphosphate (R00336, EC 3.1.7.2). Catalysed by GTP diphosphokinase / guanosine-3',5'-bis(diphosphate) 3'-diphosphatase: E5206_11730.
- GDP <=> GTP. GTP + Pyruvate <=> GDP + Phosphoenolpyruvate (R00430, EC 2.7.1.40). Catalysed by pyruvate kinase: pyk.
- GTP <=> 3',5'-Cyclic GMP. GTP <=> 3',5'-Cyclic GMP + Diphosphate (R00434, EC 4.6.1.1). Catalysed by adenylate cyclase: E5206_16915.
- Guanosine <=> Guanine. Guanosine + H2O <=> Guanine + D-Ribose (R01677, EC 3.2.2.1). Catalysed by purine nucleosidase: E5206_15215.
- Guanine <=> GMP. GMP + Diphosphate <=> Guanine + 5-Phospho-alpha-D-ribose 1-diphosphate (R01229, EC 2.4.2.8). Catalysed by hypoxanthine phosphoribosyltransferase: hpt (E5206_02175).
- Xanthosine <=> Xanthine. Xanthosine + H2O <=> Xanthine + D-Ribose (R02143, EC 3.2.2.1). Catalysed by purine nucleosidase: E5206_15215.
- Xanthine <=> Xanthosine 5'-phosphate. Xanthosine 5'-phosphate + Diphosphate <=> Xanthine + 5-Phospho-alpha-D-ribose 1-diphosphate (R02142, EC 2.4.2.8). Catalysed by hypoxanthine phosphoribosyltransferase: hpt.
- Xanthosine 5'-phosphate <=> Xanthosine. Xanthosine 5'-phosphate + H2O <=> Xanthosine + Orthophosphate (R02719, EC 3.1.3.5). Catalysed by 5'-nucleotidase: E5206_00225, E5206_10770; 5'-nucleotidase: E5206_00990.
- Xanthosine <=> Xanthine. Xanthosine + Orthophosphate <=> Xanthine + alpha-D-Ribose 1-phosphate (R02297, EC 2.4.2.1). Catalysed by purine-nucleoside phosphorylase: E5206_17060.
- dGTP <=> dGMP. dGTP + H2O <=> dGMP + Diphosphate (R01855, EC 3.6.1.-). Catalysed by XTP/dITP diphosphohydrolase: rdgB (E5206_09020).
- dGTP <=> Deoxyguanosine. dGTP + H2O <=> Deoxyguanosine + Triphosphate (R01856, EC 3.1.5.1). Catalysed by dGTPase: E5206_16715.
- Deoxyguanosine <=> dGMP. dGMP + H2O <=> Deoxyguanosine + Orthophosphate (R01968, EC 3.1.3.5). Catalysed by 5'-nucleotidase: E5206_00225, E5206_10770; 5'-nucleotidase: E5206_00990.
- Deoxyguanosine <=> Guanine. Deoxyguanosine + Orthophosphate <=> Guanine + 2-Deoxy-D-ribose 1-phosphate (R01969, EC 2.4.2.1). Catalysed by purine-nucleoside phosphorylase: E5206_17060.
- Dihydrofolate <=> Folate. Dihydrofolate + NAD+ <=> Folate + NADH + H+ (R02235, EC 1.5.1.3). Catalysed by dihydrofolate reductase: E5206_06850.
- Folate <=> Tetrahydrofolate. Tetrahydrofolate + 2 NAD+ <=> Folate + 2 NADH + 2 H+ (R00937, EC 1.5.1.3). Catalysed by dihydrofolate reductase: E5206_06850.
- Tetrahydrofolate <=> 10-Formyltetrahydrofolate. 10-Formyltetrahydrofolate + H2O <=> Formate + Tetrahydrofolate (R00944, EC 3.5.1.10). Catalysed by formyltetrahydrofolate deformylase: purU (E5206_00095), purU (E5206_02675), purU (E5206_04435), purU (E5206_09910), purU (E5206_17700).
- Folinic acid <=> 5,10-Methenyltetrahydrofolate. ATP + Folinic acid + H+ <=> ADP + Orthophosphate + 5,10-Methenyltetrahydrofolate (R02301, EC 6.3.3.2). Catalysed by 5-formyltetrahydrofolate cyclo-ligase: E5206_07500.
- Tetrahydrofolate <=> 10-Formyltetrahydrofolate. L-Methionyl-tRNA + 10-Formyltetrahydrofolate <=> Tetrahydrofolate + N-Formylmethionyl-tRNA (R03940, EC 2.1.2.9). Catalysed by methionyl-tRNA formyltransferase: E5206_15085.
- Tetrahydrofolate <=> 5,10-Methenyltetrahydrofolate. 5'-Phosphoribosylglycinamide + 5,10-Methenyltetrahydrofolate + H2O <=> 5'-Phosphoribosyl-N-formylglycinamide + Tetrahydrofolate (R04326, EC 2.1.2.2). Catalysed by phosphoribosylglycinamide formyltransferase 1: E5206_17800.
- Folate <=> Tetrahydrofolate. Tetrahydrofolate + 2 NADP+ <=> Folate + 2 NADPH + 2 H+ (R00940, EC 1.5.1.3). Catalysed by dihydrofolate reductase: E5206_06850.
- Dihydrofolate <=> Folate. Dihydrofolate + NADP+ <=> Folate + NADPH + H+ (R02236, EC 1.5.1.3). Catalysed by dihydrofolate reductase: E5206_06850.
- L-Methionine <=> Methanethiol. O-Acetyl-L-homoserine + Methanethiol <=> L-Methionine + Acetate (R00651, EC 2.5.1.49). Catalysed by O-acetylhomoserine (thiol)-lyase: E5206_00935, E5206_16785.
- Thiosulfate <=> Sulfite. Thiosulfate + Cyanide ion <=> Sulfite + Thiocyanate (R01931, EC 2.8.1.1). Catalysed by thiosulfate/3-mercaptopyruvate sulfurtransferase: E5206_08715, E5206_11755, E5206_15145.
- Adenylyl sulfate <=> P1,P4-Bis(5'-adenosyl)tetraphosphate. Adenylyl sulfate + ATP <=> Sulfate + P1,P4-Bis(5'-adenosyl)tetraphosphate (R01618, EC 2.7.7.53). Catalysed by ATP adenylyltransferase: E5206_11655.
- Adenosine <=> Adenine. Adenosine + H2O <=> Adenine + D-Ribose (R01245, EC 3.2.2.1). Catalysed by purine nucleosidase: E5206_15215.
- Adenosine <=> Adenine. Adenosine + Orthophosphate <=> Adenine + alpha-D-Ribose 1-phosphate (R01561, EC 2.4.2.1). Catalysed by purine-nucleoside phosphorylase: E5206_17060; purine-nucleoside/S-methyl-5'-thioadenosine phosphorylase / adenosine deaminase: E5206_15560.
- AMP <=> Adenine. AMP + Diphosphate <=> Adenine + 5-Phospho-alpha-D-ribose 1-diphosphate (R00190, EC 2.4.2.7). Catalysed by adenine phosphoribosyltransferase: E5206_15900.
- P1,P4-Bis(5'-adenosyl)tetraphosphate <=> ADP. ADP + ATP <=> Orthophosphate + P1,P4-Bis(5'-adenosyl)tetraphosphate (R00126, EC 2.7.7.53). Catalysed by ATP adenylyltransferase: E5206_11655.
- ATP <=> 3',5'-Cyclic AMP. ATP <=> 3',5'-Cyclic AMP + Diphosphate (R00089, EC 4.6.1.1). Catalysed by adenylate cyclase: E5206_16915.
- 3',5'-Cyclic AMP <=> AMP. 3',5'-Cyclic AMP + H2O <=> AMP (R00191, EC 3.1.4.53). Catalysed by 3',5'-cyclic-AMP phosphodiesterase: E5206_00780.
- dATP <=> dADP. dATP + Pyruvate <=> dADP + Phosphoenolpyruvate (R01138, EC 2.7.1.40). Catalysed by pyruvate kinase: pyk.
- dADP <=> dAMP. ATP + dAMP <=> ADP + dADP (R01547, EC 2.7.4.3). Catalysed by adenylate kinase: E5206_07150.
- dAMP <=> Deoxyadenosine. dAMP + H2O <=> Deoxyadenosine + Orthophosphate (R02088, EC 3.1.3.5). Catalysed by 5'-nucleotidase: E5206_00225, E5206_10770; 5'-nucleotidase: E5206_00990.
- Deoxyadenosine <=> Deoxyinosine. Deoxyadenosine + H2O <=> Deoxyinosine + Ammonia (R02556, EC 3.5.4.4). Catalysed by adenosine deaminase: E5206_17570.
- Deoxyadenosine <=> Adenine. Deoxyadenosine + Orthophosphate <=> Adenine + 2-Deoxy-D-ribose 1-phosphate (R02557, EC 2.4.2.1). Catalysed by purine-nucleoside phosphorylase: E5206_17060.
- Dimethyl sulfone <=> Methanesulfonic acid. Dimethyl sulfone + 2 Reduced FMN + 2 Oxygen <=> Methanesulfonic acid + Formaldehyde + 2 FMN + 2 H2O (R10203, EC 1.14.14.35). Catalysed by dimethylsulfone monooxygenase: sfnG (E5206_00930).
- Methanesulfonic acid <=> Sulfite. Methanesulfonic acid + Reduced FMN + Oxygen <=> FMN + Sulfite + H2O + Formaldehyde (R10206, EC 1.14.14.34, 1.14.14.5). Catalysed by FMN reductase: E5206_03400.
- L-Methionine <=> Methanethiol. L-Methionine + H2O <=> Methanethiol + Ammonia + 2-Oxobutanoate (R00654, EC 4.4.1.11). Catalysed by methionine-gamma-lyase: E5206_07640.
- 1-(5'-Phosphoribosyl)-5-amino-4-imidazolecarboxamide <=> 5-Amino-4-imidazolecarboxyamide. 1-(5'-Phosphoribosyl)-5-amino-4-imidazolecarboxamide + Diphosphate <=> 5-Amino-4-imidazolecarboxyamide + 5-Phospho-alpha-D-ribose 1-diphosphate (R04378, EC 2.4.2.7). Catalysed by adenine phosphoribosyltransferase: E5206_15900.
- Inosine <=> Hypoxanthine. Inosine + H2O <=> Hypoxanthine + D-Ribose (R01770, EC 3.2.2.1, 3.2.2.2). Catalysed by purine nucleosidase: E5206_15215; inosine/uridine nucleosidase: E5206_01840.
- Hypoxanthine <=> Adenine. Adenine + H2O <=> Hypoxanthine + Ammonia (R01244, EC 3.5.4.2). Catalysed by adenine deaminase: E5206_18310.
- Hypoxanthine <=> Deoxyinosine. Deoxyinosine + Orthophosphate <=> Hypoxanthine + 2-Deoxy-D-ribose 1-phosphate (R02748, EC 2.4.2.1). Catalysed by purine-nucleoside phosphorylase: E5206_17060.
- IMP <=> Hypoxanthine. IMP + Diphosphate <=> Hypoxanthine + 5-Phospho-alpha-D-ribose 1-diphosphate (R01132, EC 2.4.2.8). Catalysed by hypoxanthine phosphoribosyltransferase: hpt.
- IMP <=> GMP. IMP + Ammonia + NADP+ <=> GMP + NADPH + H+ (R01134, EC 1.7.1.7). Catalysed by GMP reductase: E5206_08670.
- Dimethylallyl diphosphate <=> tRNA containing 6-isopentenyladenosine. Dimethylallyl diphosphate + tRNA adenine <=> Diphosphate + tRNA containing 6-isopentenyladenosine (R01122, EC 2.5.1.75). Catalysed by tRNA dimethylallyltransferase: miaA (E5206_16210).
- 3-Methyl-2-oxobutanoic acid <=> L-Valine. L-Valine + Pyruvate <=> 3-Methyl-2-oxobutanoic acid + L-Alanine (R01215, EC 2.6.1.66). Catalysed by alanine-synthesizing transaminase: E5206_07685.
- 3-Methyl-2-oxobutanoic acid <=> [Dihydrolipoyllysine-residue (2-methylpropanoyl)transferase] S-(2-methylpropanoyl)dihydrolipoyllysine. 3-Methyl-2-oxobutanoic acid + Enzyme N6-(lipoyl)lysine <=> [Dihydrolipoyllysine-residue (2-methylpropanoyl)transferase] S-(2-methylpropanoyl)dihydrolipoyllysine + CO2 (R01701, EC 1.2.4.4). Catalysed by 2-oxoisovalerate dehydrogenase E1 component subunit alpha: pdhA, E5206_06145, E5206_09105; 2-oxoisovalerate dehydrogenase E1 component subunit beta: E5206_03705, E5206_06150, E5206_09100, E5206_16580.
- 2-Oxobutanoate <=> 2-(alpha-Hydroxypropyl)thiamine diphosphate. 2-Oxobutanoate + Thiamin diphosphate <=> 2-(alpha-Hydroxypropyl)thiamine diphosphate + CO2 (R10996, EC 1.2.4.4). Catalysed by 2-oxoisovalerate dehydrogenase E1 component subunit alpha: pdhA, E5206_06145, E5206_09105; 2-oxoisovalerate dehydrogenase E1 component subunit beta: E5206_03705, E5206_06150, E5206_09100, E5206_16580.
- 2-(alpha-Hydroxypropyl)thiamine diphosphate <=> Enzyme N6-(S-propyldihydrolipoyl)lysine. 2-(alpha-Hydroxypropyl)thiamine diphosphate + Enzyme N6-(lipoyl)lysine <=> Enzyme N6-(S-propyldihydrolipoyl)lysine + Thiamin diphosphate (R10997, EC 1.2.4.4). Catalysed by 2-oxoisovalerate dehydrogenase E1 component subunit alpha: pdhA, E5206_06145, E5206_09105; 2-oxoisovalerate dehydrogenase E1 component subunit beta: E5206_03705, E5206_06150, E5206_09100, E5206_16580.
- (S)-3-Methyl-2-oxopentanoic acid <=> [Dihydrolipoyllysine-residue (2-methylpropanoyl)transferase] S-(2-methylbutanoyl)dihydrolipoyllysine. (S)-3-Methyl-2-oxopentanoic acid + Enzyme N6-(lipoyl)lysine <=> [Dihydrolipoyllysine-residue (2-methylpropanoyl)transferase] S-(2-methylbutanoyl)dihydrolipoyllysine + CO2 (R04225, EC 1.2.4.4). Catalysed by 2-oxoisovalerate dehydrogenase E1 component subunit alpha: pdhA, E5206_06145, E5206_09105; 2-oxoisovalerate dehydrogenase E1 component subunit beta: E5206_03705, E5206_06150, E5206_09100, E5206_16580.
- (S)-2-Methylbutanoyl-CoA <=> [Dihydrolipoyllysine-residue (2-methylpropanoyl)transferase] S-(2-methylbutanoyl)dihydrolipoyllysine. (S)-2-Methylbutanoyl-CoA + Enzyme N6-(dihydrolipoyl)lysine <=> CoA + [Dihydrolipoyllysine-residue (2-methylpropanoyl)transferase] S-(2-methylbutanoyl)dihydrolipoyllysine (R03174, EC 2.3.1.168). Catalysed by 2-oxoisovalerate dehydrogenase E2 component (dihydrolipoyl transacylase): E5206_03710, E5206_06155, E5206_16575.
- D-Fructose <=> D-Fructose 6-phosphate. ATP + D-Fructose <=> ADP + D-Fructose 6-phosphate (R00760, EC 2.7.1.4). Catalysed by fructokinase: E5206_02420, E5206_05130, E5206_15995, E5206_18000.
- D-Fructose 1-phosphate <=> Glycerone phosphate. D-Fructose 1-phosphate <=> Glycerone phosphate + D-Glyceraldehyde (R02568, EC 4.1.2.13). Catalysed by fructose-bisphosphate aldolase, class II: fbaA.
- D-Fructose 1-phosphate <=> D-Fructose 1,6-bisphosphate. ATP + D-Fructose 1-phosphate <=> ADP + D-Fructose 1,6-bisphosphate (R13203, EC 2.7.1.56). Catalysed by 1-phosphofructokinase: E5206_01805.
- D-Fructose <=> D-Fructose 1-phosphate. Protein N(pi)-phospho-L-histidine + D-Fructose <=> Protein histidine + D-Fructose 1-phosphate (R03232, EC 2.7.1.202). Catalysed by fructose PTS system EIIA component: E5206_07465; fructose PTS system EIIBC or EIIC component: E5206_01810.
- alpha-D-Glucose <=> beta-D-Glucose (R01602, EC 5.1.3.3). Catalysed by aldose 1-epimerase: E5206_17485.
- beta-D-Glucose <=> beta-D-Glucose 6-phosphate. ATP + beta-D-Glucose <=> ADP + beta-D-Glucose 6-phosphate (R01600, EC 2.7.1.2). Catalysed by glucokinase: E5206_02830, E5206_15685.
- beta-D-Glucose <=> beta-D-Glucose 6-phosphate. Polyphosphate + beta-D-Glucose <=> Polyphosphate + beta-D-Glucose 6-phosphate (R02187, EC 2.7.1.63). Catalysed by polyphosphate glucokinase: E5206_15500.
- CTP <=> CMP. CTP + H2O <=> CMP + Diphosphate (R00515, EC 3.6.1.-). Catalysed by nucleoside triphosphate pyrophosphatase: E5206_16980.
- CMP <=> Cytidine. CMP + H2O <=> Cytidine + Orthophosphate (R00511, EC 3.1.3.5). Catalysed by 5'-nucleotidase: E5206_00225, E5206_10770; 5'-nucleotidase: E5206_00990.
- Cytidine <=> Uridine. Cytidine + H2O <=> Uridine + Ammonia (R01878, EC 3.5.4.5). Catalysed by cytidine deaminase: E5206_17590.
- Uridine <=> Uracil. Uridine + H2O <=> Uracil + D-Ribose (R01080, EC 3.2.2.3). Catalysed by inosine/uridine nucleosidase: E5206_01840.
- CDP <=> CMP. ATP + CMP <=> ADP + CDP (R00512, EC 2.7.4.25). Catalysed by CMP/dCMP kinase: cmk (E5206_15745).
- dCTP <=> dUTP. dCTP + H2O <=> dUTP + Ammonia (R02325, EC 3.5.4.13). Catalysed by dCTP deaminase: E5206_04320.
- dUDP <=> dUMP. ATP + dUMP <=> ADP + dUDP (R02098, EC 2.7.4.9). Catalysed by dTMP kinase: E5206_00010.
- Cadaverine <=> 5-Aminopentanal. Cadaverine + H2O + Oxygen <=> 5-Aminopentanal + Ammonia + Hydrogen peroxide (R06740, EC 1.4.3.21). Catalysed by primary-amine oxidase: E5206_13635.
- L-Serine <=> Dehydroalanine. L-Serine <=> Dehydroalanine + H2O (R00590, EC 4.3.1.17). Catalysed by L-serine dehydratase: E5206_02655, E5206_04440, E5206_09895, E5206_18920.
- L-Serine <=> L-Cysteine. L-Serine + Hydrogen sulfide <=> L-Cysteine + H2O (R00891, EC 4.2.1.22). Catalysed by cystathionine beta-synthase: E5206_06675.
- L-Serine <=> 5,10-Methylenetetrahydromethanopterin. L-Serine + 5,6,7,8-Tetrahydromethanopterin <=> 5,10-Methylenetetrahydromethanopterin + Glycine + H2O (R09099, EC 2.1.2.1). Catalysed by glycine hydroxymethyltransferase: E5206_02650, E5206_04465, E5206_09870, E5206_17695, E5206_18925.
- D-Glycerate <=> 2-Hydroxy-3-oxopropanoate. D-Glycerate + NAD+ <=> 2-Hydroxy-3-oxopropanoate + NADH + H+ (R01745, EC 1.1.1.60). Catalysed by 2-hydroxy-3-oxopropionate reductase: E5206_10290, E5206_14630.
- D-Glycerate <=> 2-Hydroxy-3-oxopropanoate. D-Glycerate + NADP+ <=> 2-Hydroxy-3-oxopropanoate + NADPH + H+ (R01747, EC 1.1.1.60). Catalysed by 2-hydroxy-3-oxopropionate reductase: E5206_10290, E5206_14630.
- Chitin <=> N-Acetyl-D-glucosamine. Chitin + H2O <=> N-Acetyl-D-glucosamine + Chitin (R01206, EC 3.2.1.14). Catalysed by chitinase: E5206_17150, E5206_18715.
- Chitin <=> Chitobiose. Chitin + H2O <=> Chitobiose + Chitin (R02334, EC 3.2.1.14). Catalysed by chitinase: E5206_17150, E5206_18715.
- Chitobiose <=> N-Acetyl-D-glucosamine. Chitobiose + H2O <=> 2 N-Acetyl-D-glucosamine (R00022, EC 3.2.1.52). Catalysed by beta-N-acetylhexosaminidase: E5206_01045, E5206_07410.
- Uroporphyrinogen I <=> Coproporphyrinogen I. Uroporphyrinogen I <=> Coproporphyrinogen I + 4 CO2 (R04972, EC 4.1.1.37). Catalysed by uroporphyrinogen decarboxylase: hemE.
- Protoporphyrin <=> Magnesium protoporphyrin. ATP + Protoporphyrin + Magnesium cation + H2O <=> ADP + Orthophosphate + Magnesium protoporphyrin + 2 H+ (R03877, EC 6.6.1.1). Catalysed by magnesium chelatase subunit I: E5206_04745.
- Heme <=> Heme O. Heme + H2O + trans,trans-Farnesyl diphosphate <=> Heme O + Diphosphate (R07411, EC 2.5.1.141). Catalysed by heme o synthase: E5206_13050.
- Heme O <=> Heme A. Heme O + H2O + 2 Acceptor <=> Heme A + 2 Reduced acceptor (R07412, EC 1.17.99.9). Catalysed by heme a synthase: E5206_13040.
- Hydroxyproline <=> L-1-Pyrroline-3-hydroxy-5-carboxylate. Hydroxyproline + NAD+ <=> L-1-Pyrroline-3-hydroxy-5-carboxylate + NADH + H+ (R03291, EC 1.5.1.2). Catalysed by pyrroline-5-carboxylate reductase: E5206_05730.
- Hydroxyproline <=> L-1-Pyrroline-3-hydroxy-5-carboxylate. Hydroxyproline + NADP+ <=> L-1-Pyrroline-3-hydroxy-5-carboxylate + NADPH + H+ (R03293, EC 1.5.1.2). Catalysed by pyrroline-5-carboxylate reductase: E5206_05730.
- alpha-D-Ribose 1-phosphate <=> D-Ribose 5-phosphate (R01057, EC 5.4.2.2). Catalysed by phosphoglucomutase: E5206_02335.
- UMP <=> UTP. UTP + H2O <=> UMP + Diphosphate (R00662, EC 3.6.1.-). Catalysed by nucleoside triphosphate pyrophosphatase: E5206_16980.
- UMP <=> Uridine. UMP + H2O <=> Uridine + Orthophosphate (R00963, EC 3.1.3.5). Catalysed by 5'-nucleotidase: E5206_00225, E5206_10770; 5'-nucleotidase: E5206_00990.
- UMP <=> Uracil. UMP + Diphosphate <=> Uracil + 5-Phospho-alpha-D-ribose 1-diphosphate (R00966, EC 2.4.2.9). Catalysed by uracil phosphoribosyltransferase: E5206_00395; pyrimidine operon attenuation protein / uracil phosphoribosyltransferase: pyrR (E5206_11865).
- Thiamin diphosphate <=> Thiamin monophosphate. Thiamin diphosphate + H2O <=> Thiamin monophosphate + Orthophosphate (R00615, EC 3.6.1.-). Catalysed by ribosome biogenesis GTPase / thiamine phosphate phosphatase: E5206_08625.
- Thiamin diphosphate <=> Thiamin triphosphate. Thiamin diphosphate + ADP <=> Thiamin triphosphate + AMP (R11319, EC 2.7.4.3). Catalysed by adenylate kinase: E5206_07150.
- 1-Phosphatidyl-D-myo-inositol <=> Inositol 1-phosphate. 1-Phosphatidyl-D-myo-inositol + H2O <=> Inositol 1-phosphate + 1,2-Diacyl-sn-glycerol (R03332, EC 3.1.4.3). Catalysed by phospholipase C: E5206_10940.
- Inositol 1-phosphate <=> myo-Inositol. Inositol 1-phosphate + H2O <=> myo-Inositol + Orthophosphate (R01185, EC 3.1.3.25). Catalysed by myo-inositol-1(or 4)-monophosphatase: E5206_16900, E5206_18685.
- myo-Inositol <=> 2,4,6/3,5-Pentahydroxycyclohexanone. myo-Inositol + NAD+ <=> 2,4,6/3,5-Pentahydroxycyclohexanone + NADH + H+ (R01183, EC 1.1.1.18). Catalysed by myo-inositol 2-dehydrogenase / D-chiro-inositol 1-dehydrogenase: E5206_13590, E5206_18570, E5206_18580, E5206_18625.
- 2,4,6/3,5-Pentahydroxycyclohexanone <=> 3D-3,5/4-Trihydroxycyclohexane-1,2-dione. 2,4,6/3,5-Pentahydroxycyclohexanone <=> 3D-3,5/4-Trihydroxycyclohexane-1,2-dione + H2O (R02782, EC 4.2.1.44). Catalysed by inosose dehydratase: E5206_18630.
- 3D-3,5/4-Trihydroxycyclohexane-1,2-dione <=> 5-Deoxy-D-glucuronate. 3D-3,5/4-Trihydroxycyclohexane-1,2-dione + H2O <=> 5-Deoxy-D-glucuronate (R08603, EC 3.7.1.22). Catalysed by 3D-(3,5/4)-trihydroxycyclohexane-1,2-dione acylhydrolase (decyclizing): iolD (E5206_18640).
- 5-Deoxy-D-glucuronate <=> 2-Deoxy-5-keto-D-gluconic acid (R08503, EC 5.3.1.30). Catalysed by 5-deoxy-glucuronate isomerase: iolB (E5206_18605).
- Menaquinone <=> Menaquinol. Menaquinone + H+ + NADH <=> Menaquinol + NAD+ (R02964, EC 1.6.5.2). Catalysed by NAD(P)H dehydrogenase (quinone): E5206_04025, E5206_13615.
- 4-Hydroxybenzoate <=> 4-Hydroxybenzaldehyde. 4-Hydroxybenzaldehyde + NAD+ + H2O <=> 4-Hydroxybenzoate + NADH + H+ (R01293, EC 1.2.1.28). Catalysed by benzaldehyde dehydrogenase (NAD): E5206_05315, E5206_17050.
- 4-Hydroxybenzaldehyde <=> 4-Cresol. 4-Cresol + 4 Oxidized azurin + H2O <=> 4-Hydroxybenzaldehyde + 4 Reduced azurin + 4 H+ (R02675, EC 1.17.9.1). Catalysed by 4-cresol dehydrogenase (hydroxylating) flavoprotein subunit: E5206_04715, E5206_18250.
- 4-Hydroxybenzoate <=> 3,4-Dihydroxybenzoate. 4-Hydroxybenzoate + Oxygen + NADPH + H+ <=> 3,4-Dihydroxybenzoate + NADP+ + H2O (R01298, EC 1.14.13.2). Catalysed by p-hydroxybenzoate 3-monooxygenase: E5206_03645.
- 2-Polyprenyl-6-methoxy-1,4-benzoquinone <=> 2-Polyprenyl-3-methyl-6-methoxy-1,4-benzoquinone. 2-Polyprenyl-6-methoxy-1,4-benzoquinone + S-Adenosyl-L-methionine <=> 2-Polyprenyl-3-methyl-6-methoxy-1,4-benzoquinone + S-Adenosyl-L-homocysteine (R08774). Catalysed by demethylmenaquinone methyltransferase / 2-methoxy-6-polyprenyl-1,4-benzoquinol methylase: E5206_06340.
